# Cardiolipin Biosynthesis CL(12:0/i-12:0/i-15:0/18:2(9Z,11Z)) (SMP0619880)

Organism: Rattus norvegicus
Category: Metabolite Pathway / Metabolic
Propagated by homology from SMP0193005

## Summary
Cardiolipin (CL) is an important component of the inner mitochondrial membrane where it constitutes about 20% of the total lipid composition. It is essential for the optimal function of numerous enzymes that are involved in mitochondrial energy metabolism (Wikipedia). Cardiolipin biosynthesis occurs mainly in the mitochondria, but there also exists an alternative synthesis route for CDP-diacylglycerol that takes place in the endoplasmic reticulum. This second route may supplement this pathway. All membrane-localized enzymes are coloured dark green in the image. First, dihydroxyacetone phosphate (or glycerone phosphate) from glycolysis is used by the cytosolic enzyme glycerol-3-phosphate dehydrogenase [NAD(+)] to synthesize sn-glycerol 3-phosphate. Second, the mitochondrial outer membrane enzyme glycerol-3-phosphate acyltransferase esterifies an acyl-group to the sn-1 position of sn-glycerol 3-phosphate to form 1-acyl-sn-glycerol 3-phosphate (lysophosphatidic acid or LPA). Third, the enzyme 1-acyl-sn-glycerol-3-phosphate acyltransferase converts LPA into phosphatidic acid (PA or 1,2-diacyl-sn-glycerol 3-phosphate) by esterifying an acyl-group to the sn-2 position of the glycerol backbone. PA is then transferred to the inner mitochondrial membrane to continue cardiolipin synthesis. Fourth, magnesium-dependent phosphatidate cytidylyltransferase catalyzes the conversion of PA into CDP-diacylglycerol. Fifth, CDP-diacylglycerol--glycerol-3-phosphate 3-phosphatidyltransferase synthesizes phosphatidylglycerophosphate (PGP). Sixth, phosphatidylglycerophosphatase and protein-tyrosine phosphatase dephosphorylates PGP to form phosphatidylglycerol (PG). Last, cardiolipin synthase catalyzes the synthesis of cardiolipin by transferring a phosphatidyl group from a second CDP-diacylglycerol to PG. It requires a divalent metal cation cofactor.

## References
PMID 15057822, PMID 22673903, PMID 15489334, PMID 15632090